output_orthofinder_from_HS (PaulineGHG/aucomana): fatty acid beta-oxidation VI (peroxisome)
Organism: an organism or community that the file does not name
4 reactions and 5 genes.

1. 2,3,4-saturated fatty acyl-CoA synthetase (ACYLCOASYN-RXN)
   a 2,3,4-saturated fatty acid + CoA + ATP → a 2,3,4-saturated fatty acyl CoA + diphosphate + AMP  (cytosol)
   Genes: EC042_1970

2. fatty oxidation complex, alpha subunit FadJ (ENOYL-COA-HYDRAT-RXN)
   a (2E)-2-enoyl-CoA + H2O → a 2,3,4-saturated (3S)-3-hydroxyacyl-CoA  (cytosol)
   Genes: (EC042_4224) or (EC042_2581)

3. fatty oxidation complex, alpha subunit FadJ (OHACYL-COA-DEHYDROG-RXN)
   a 2,3,4-saturated (3S)-3-hydroxyacyl-CoA + NAD+ → NADH + a 2,3,4-saturated 3-oxoacyl-CoA + H+  (cytosol)
   Genes: (EC042_4224) or (EC042_2581)

4. acetyl-CoA C-acyltransferase FadI (KETOACYLCOATHIOL-RXN)
   CoA + a 2,3,4-saturated 3-oxoacyl-CoA → a 2,3,4-saturated fatty acyl CoA + acetyl-CoA  (cytosol)
   Genes: (EC042_4223) or (EC042_2582)

Genes: EC042_1970, EC042_4224, EC042_2581, EC042_4223, EC042_2582